One subsystem of Path2Models BMID000000141605, a genome-scale metabolic model of Fervidobacterium nodosum (strain ATCC 35602 / DSM 5306 / Rt17-B1): 85 reactions and 88 genes.
The model assigns no subsystems; reactions are grouped by the KEGG pathway of their KEGG reaction, so a group may be only a fragment of its pathway. Arrows are two-way because the pipeline did not curate directions.

1. ATP:D-ribose-5-phosphate diphosphotransferase, EC 2.7.6.1
   H(+) + AMP + 5-phosphoribosyl diphosphate ⇌ ATP + D-ribose 5-phosphate  (intracellular)
   Genes: Fnod_0604 or MetaCyc_GC5M_612_MONOMER
   KEGG R01049

2. ADP-ribose ribophosphohydrolase, EC 3.6.1.-, 3.6.1.13, 3.6.1.21, 3.6.1.53
   H2O + ADP-D-ribose ⇌ 2 H(+) + AMP + D-ribose 5-phosphate  (intracellular)
   Genes: Fnod_0819
   KEGG R01054

3. 5'-Inosinate phosphoribohydrolase, EC 3.2.2.12
   hypoxanthine + D-ribose 5-phosphate ⇌ IMP(2-) + H2O  (intracellular)
   Genes: Fnod_1773
   KEGG R01128

4. IMP:L-aspartate ligase (GDP-forming), EC 6.3.4.4
   H(+) + IMP(2-) + L-aspartate(1-) + GTP ⇌ 2 H(+) + GDP(2-) + N(6)-(1,2-dicarboxylatoethyl)-AMP(4-) + phosphate  (intracellular)
   Genes: Fnod_1284 or MetaCyc_GC5M_1335_MONOMER
   KEGG R01135

5. N6-(1,2-dicarboxyethyl)AMP AMP-lyase (fumarate-forming), EC 4.3.2.2
   AMP + fumarate(2-) ⇌ N(6)-(1,2-dicarboxylatoethyl)-AMP(4-)  (intracellular)
   Genes: Fnod_1648 or MetaCyc_GC5M_1703_MONOMER
   KEGG R01083

6. 2'-Deoxyguanosine 5'-diphosphate:oxidized-thioredoxin 2'-oxidoreductase, EC 1.17.4.1
   thioredoxin + GDP(2-) ⇌ thioredoxin disulfide + H2O + dGDP  (intracellular)
   Genes: Fnod_0421
   KEGG R02019

7. ATP:dGMP phosphotransferase, EC 2.7.4.12, 2.7.4.8
   dGDP + ADP ⇌ ATP + dGMP(2-)  (intracellular)
   Genes: Fnod_1677
   KEGG R02090

8. 2'-Deoxyguanosine 5'-monophosphate phosphohydrolase, EC 3.1.3.2, 3.1.3.31, 3.1.3.5, 3.1.3.6, 3.6.1.11
   H2O + dGMP(2-) ⇌ 2'-deoxyguanosine + phosphate  (intracellular)
   Genes: Fnod_0639 or Fnod_0953
   KEGG R01968

9. Deoxyguanosine:orthophosphate ribosyltransferase, EC 2.4.2.1, 2.4.2.4
   guanine + 2-deoxy-alpha-D-ribose 1-phosphate(2-) ⇌ 2'-deoxyguanosine + phosphate  (intracellular)
   Genes: Fnod_0264 or Fnod_0373
   KEGG R01969

10. ATP:deoxyguanosine 5'-phosphotransferase, EC 2.7.1.113, 2.7.1.74
   H(+) + dGMP(2-) + ADP ⇌ ATP + 2'-deoxyguanosine  (intracellular)
   Genes: Fnod_0639 or Fnod_0953
   KEGG R01967

11. 2'-Deoxyguanosine 5'-triphosphate diphosphohydrolase, EC 3.5.4.25, 3.6.1.-, 3.6.1.19, 3.6.1.23, 3.6.1.55, 3.6.1.56
   H2O + dGTP(3-) ⇌ H(+) + diphosphate(3-) + dGMP(2-)  (intracellular)
   Genes: Fnod_1015 or Fnod_1526
   KEGG R01855

12. 5-phosphoribosylamine:diphosphate phospho-alpha-D-ribosyltransferase (glutamate-amidating), EC 2.4.2.14
   H2O + L-glutamine zwitterion + 5-phosphoribosyl diphosphate ⇌ diphosphate(3-) + 5-phosphonato-D-ribosylaminium(1-) + L-glutamate  (intracellular)
   Genes: Fnod_1675 or MetaCyc_GC5M_1730_MONOMER
   KEGG R01072

13. Xanthosine-5'-phosphate:L-glutamine amido-ligase (AMP-forming), EC 6.3.4.1, 6.3.5.2
   H2O + 5'-xanthylate(2-) + ATP + L-glutamine zwitterion ⇌ 2 H(+) + diphosphate(3-) + GMP(3-) + AMP + L-glutamate  (intracellular)
   Genes: Fnod_0220 or MetaCyc_GC5M_223_MONOMER or MetaCyc_GC5M_1806_MONOMER
   KEGG R01231

14. 5'-Phosphoribosylformylglycinamide:L-glutamine amido-ligase (ADP-forming), EC 6.3.5.3
   H2O + ATP + L-glutamine zwitterion + N(2)-formyl-N(1)-(5-phospho-D-ribosyl)glycinamide(2-) ⇌ H(+) + 2-(Formamido)-N1-(5-prime-phosphoribosyl)acetamidine + ADP + L-glutamate + phosphate  (intracellular)
   Genes: Fnod_1095 or Fnod_1096 or Fnod_1097 or MetaCyc_GC5M_1137_MONOMER or MetaCyc_GC5M_1138_MONOMER or MetaCyc_GC5M_1139_MONOMER
   KEGG R04463

15. 2-(Formamido)-N1-(5-phosphoribosyl)acetamidine cyclo-ligase (ADP-forming), EC 6.3.3.1
   H(+) + ATP + 2-(Formamido)-N1-(5-prime-phosphoribosyl)acetamidine ⇌ H(+) + 5-amino-1-(5-phosphonato-D-ribosyl)imidazol-3-ium + ADP + phosphate  (intracellular)
   Genes: Fnod_1671 or MetaCyc_GC5M_1726_MONOMER
   KEGG R04208

16. 5-amino-1-(5-phospho-D-ribosyl)imidazole:carbon-dioxide ligase (ADP-forming), EC 6.3.4.18
   2 H(+) + 5-carboxylatoamino-1-(5-O-phosphonato-D-ribosyl)imidazole(3-) + ADP + phosphate ⇌ ATP + 5-amino-1-(5-phosphonato-D-ribosyl)imidazol-3-ium + bicarbonate  (intracellular)
   Genes: Fnod_1092 or MetaCyc_GC5M_1134_MONOMER
   KEGG R07404

17. 1-(5-phospho-D-ribosyl)-5-amino-4-imidazolecarboxylate carboxy-lyase, EC 4.1.1.21
   2 H(+) + 5-amino-1-(5-phosphonato-D-ribosyl)imidazole-4-carboxylate ⇌ CO(2) + 5-amino-1-(5-phosphonato-D-ribosyl)imidazol-3-ium  (intracellular)
   Genes: MetaCyc_GC5M_1134_MONOMER or MetaCyc_GC5M_1135_MONOMER
   KEGG R04209

18. ATP:carbamate phosphotransferase, EC 2.7.2.2
   2 H(+) + carbamoyl phosphate(2-) + ADP ⇌ CO(2) + NH4(+) + ATP  (intracellular)
   Genes: Fnod_1788 or MetaCyc_GC5M_1845_MONOMER
   KEGG R00150

19. Xanthosine-5'-phosphate:ammonia ligase (AMP-forming), EC 6.3.4.1, 6.3.5.2
   2 H(+) + diphosphate(3-) + GMP(3-) + AMP ⇌ NH4(+) + 5'-xanthylate(2-) + ATP  (intracellular)
   Genes: Fnod_0220 or MetaCyc_GC5M_223_MONOMER
   KEGG R01230

20. Adenosine aminohydrolase, EC 3.5.4.4
   H(+) + H2O + adenosine ⇌ NH4(+) + inosine  (intracellular)
   KEGG R01560

21. Inosine 5'-monophosphate phosphohydrolase, EC 3.1.3.1, 3.1.3.31, 3.1.3.5
   inosine + phosphate ⇌ IMP(2-) + H2O  (intracellular)
   Genes: Fnod_0639 or Fnod_0953 or MetaCyc_GC5M_647_MONOMER or MetaCyc_GC5M_985_MONOMER
   KEGG R01126

22. IMP:NAD+ oxidoreductase, EC 1.1.1.205
   H(+) + NADH(2-) + 5'-xanthylate(2-) ⇌ IMP(2-) + H2O + NAD(+)  (intracellular)
   Genes: Fnod_0116 or MetaCyc_GC5M_119_MONOMER
   KEGG R01130

23. IMP:diphosphate phospho-D-ribosyltransferase, EC 2.4.2.8
   hypoxanthine + 5-phosphoribosyl diphosphate ⇌ diphosphate(3-) + IMP(2-)  (intracellular)
   Genes: Fnod_1773 or MetaCyc_GC5M_1829_MONOMER
   KEGG R01132

24. Inosine 5'-triphosphate pyrophosphohydrolase, EC 3.6.1.-, 3.6.1.19, 3.6.1.8
   H2O + ITP(3-) ⇌ H(+) + diphosphate(3-) + IMP(2-)  (intracellular)
   Genes: Fnod_1015 or Fnod_1526
   KEGG R00720

25. IMP 1,2-hydrolase (decyclizing), EC 2.1.2.3, 3.5.4.10
   IMP(2-) + H2O ⇌ 5-formamido-1-(5-phospho-D-ribosyl)imidazole-4-carboxamide(2-)  (intracellular)
   Genes: Fnod_1150 or MetaCyc_GC5M_1196_MONOMER or MetaCyc_GC5M_1728_MONOMER
   KEGG R01127

26. 10-Formyltetrahydrofolate:5'-phosphoribosyl-5-amino-4-imidazolecarboxamide formyltransferase, EC 2.1.2.3
   10-formyltetrahydrofolate(2-) + 5-amino-1-(5-phospho-D-ribosyl)imidazole-4-carboxamide(2-) ⇌ 5-formamido-1-(5-phospho-D-ribosyl)imidazole-4-carboxamide(2-) + (6S)-5,6,7,8-tetrahydrofolate  (intracellular)
   Genes: Fnod_1150 or Fnod_1079 or Fnod_1674 or MetaCyc_GC5M_1728_MONOMER
   KEGG R04560

27. 5-formaminoimidazole-4-carboxamide-1-beta-D-ribofuranosyl 5'-monophosphate synthetase, EC 6.3.4.-
   ATP + 5-amino-1-(5-phospho-D-ribosyl)imidazole-4-carboxamide(2-) + formate ⇌ 5-formamido-1-(5-phospho-D-ribosyl)imidazole-4-carboxamide(2-) + ADP + phosphate  (intracellular)
   Genes: Fnod_1150
   KEGG R06975

28. 10-Formyltetrahydrofolate:5'-phosphoribosylglycinamide formyltransferase, EC 2.1.2.2
   H(+) + N(2)-formyl-N(1)-(5-phospho-D-ribosyl)glycinamide(2-) + (6S)-5,6,7,8-tetrahydrofolate ⇌ 10-formyltetrahydrofolate(2-) + N(1)-(5-phospho-D-ribosyl)glycinamide(1-)  (intracellular)
   Genes: Fnod_1674 or Fnod_1079 or Fnod_1150 or MetaCyc_GC5M_1729_MONOMER
   KEGG R04325

29. 5-Phospho-D-ribosylamine:glycine ligase (ADP-forming), EC 6.3.4.13
   H(+) + N(1)-(5-phospho-D-ribosyl)glycinamide(1-) + ADP + phosphate ⇌ glycine + ATP + 5-phosphonato-D-ribosylaminium(1-)  (intracellular)
   Genes: Fnod_1672 or MetaCyc_GC5M_1727_MONOMER
   KEGG R04144

30. 5-Formiminotetrahydrofolate:glycine N-formiminotransferase, EC 2.1.2.4
   glycine + 5-formimidoyltetrahydrofolate(2-) ⇌ N-formimidoylglycine zwitterion + (6S)-5,6,7,8-tetrahydrofolate  (intracellular)
   Genes: Fnod_0808
   KEGG R02729

31. ATP:polynucleotide adenylyltransferase, EC 2.7.7.19, 2.7.7.48, 2.7.7.6
   ATP + A 3'-phosphopolynucleotide ⇌ diphosphate(3-) + A 3'-phosphopolynucleotide  (intracellular)
   Genes: Fnod_1110 or Fnod_1676 or Fnod_1781 or Fnod_1782
   KEGG R00435

32. polyribonucleotide:phosphate adenylyltransferase, EC 2.7.7.8
   A 3'-phosphopolynucleotide + phosphate ⇌ A 3'-phosphopolynucleotide + ADP  (intracellular)
   Genes: Fnod_0392
   KEGG R00437

33. polyribonucleotide:phosphate guanylyltransferase, EC 2.7.7.8
   A 3'-phosphopolynucleotide + phosphate ⇌ GDP(2-) + A 3'-phosphopolynucleotide  (intracellular)
   Genes: Fnod_0392
   KEGG R00439

34. GTP:RNA guanylyltransferase (DNA-directed), EC 2.7.7.48, 2.7.7.6
   A 3'-phosphopolynucleotide + GTP ⇌ diphosphate(3-) + A 3'-phosphopolynucleotide  (intracellular)
   Genes: Fnod_1110 or Fnod_1676 or Fnod_1781 or Fnod_1782
   KEGG R00441

35. Deoxyadenosine 5'-triphosphate:DNA deoxynucleotidyltransferase (DNA-directed), EC 2.7.7.7
   diphosphate(3-) + DNA ⇌ dATP + DNA  (intracellular)
   Genes: Fnod_0277 or Fnod_0360 or Fnod_0411 or Fnod_0670 or Fnod_0832 or Fnod_0984 or Fnod_1203 or Fnod_1721
   KEGG R00375

36. 2'-Deoxyadenosine 5'-triphosphate:oxydized-thioredoxin 2'-oxidoreductase, EC 1.17.4.2
   thioredoxin + ATP ⇌ thioredoxin disulfide + H2O + dATP  (intracellular)
   Genes: Fnod_1249
   KEGG R02014

37. ATP:dADP phosphotransferase, EC 2.7.4.6
   ATP + dADP ⇌ dATP + ADP  (intracellular)
   Genes: Fnod_0038 or MetaCyc_GC5M_40_MONOMER
   KEGG R01137

38. dATP:pyruvate 2-O-phosphotransferase, EC 2.7.1.40
   pyruvate + dATP ⇌ H(+) + dADP + phosphoenolpyruvate  (intracellular)
   Genes: Fnod_0038
   KEGG R01138

39. 2'-Deoxyadenosine 5'-diphosphate:oxidized-thioredoxin 2'-oxidoreductase, EC 1.17.4.1
   thioredoxin + ADP ⇌ thioredoxin disulfide + H2O + dADP  (intracellular)
   Genes: Fnod_0421
   KEGG R02017

40. ATP:dAMP phosphotransferase, EC 2.7.4.11, 2.7.4.3
   dADP + ADP ⇌ ATP + dAMP  (intracellular)
   Genes: Fnod_1117
   KEGG R01547

41. 2'-Deoxyadenosine 5'-monophosphate phosphohydrolase, EC 3.1.3.5
   H2O + dAMP ⇌ 2'-deoxyadenosine + phosphate  (intracellular)
   Genes: Fnod_0639 or Fnod_0953
   KEGG R02088

42. Deoxyadenosine:orthophosphate ribosyltransferase, EC 2.4.2.1, 2.4.2.4
   adenine + 2-deoxy-alpha-D-ribose 1-phosphate(2-) ⇌ 2'-deoxyadenosine + phosphate  (intracellular)
   Genes: Fnod_0264 or Fnod_0373 or MetaCyc_GC5M_267_MONOMER or MetaCyc_GC5M_380_MONOMER
   KEGG R02557

43. ATP:deoxyadenosine 5'-phosphotransferase, EC 2.7.1.74, 2.7.1.76
   H(+) + dAMP + ADP ⇌ ATP + 2'-deoxyadenosine  (intracellular)
   Genes: Fnod_0639 or Fnod_0953
   KEGG R02089

44. Deoxyadenosine aminohydrolase, EC 3.5.4.17, 3.5.4.4
   H(+) + H2O + 2'-deoxyadenosine ⇌ NH4(+) + 2'-deoxyinosine  (intracellular)
   KEGG R02556

45. Deoxyinosine:orthophosphate ribosyltransferase, EC 2.4.2.1, 2.4.2.4
   hypoxanthine + 2-deoxy-alpha-D-ribose 1-phosphate(2-) ⇌ phosphate + 2'-deoxyinosine  (intracellular)
   Genes: Fnod_0264 or Fnod_0373
   KEGG R02748

46. 2'-Deoxyguanosine 5'-triphosphate:oxydized-thioredoxin 2'-oxidoreductase, EC 1.17.4.2
   thioredoxin + GTP ⇌ thioredoxin disulfide + H2O + dGTP(3-)  (intracellular)
   Genes: Fnod_1249
   KEGG R02020

47. ATP:dGDP phosphotransferase, EC 2.7.4.6
   H(+) + ATP + dGDP ⇌ dGTP(3-) + ADP  (intracellular)
   Genes: Fnod_0038 or MetaCyc_GC5M_40_MONOMER
   KEGG R01857

48. Deoxyguanosine 5'-triphosphate:DNA deoxynucleotidyltransferase (DNA-directed), EC 2.7.7.7
   diphosphate(3-) + DNA ⇌ dGTP(3-) + DNA  (intracellular)
   Genes: Fnod_0277 or Fnod_0360 or Fnod_0411 or Fnod_0670 or Fnod_0832 or Fnod_0984 or Fnod_1203 or Fnod_1721
   KEGG R00376

49. dGTP:pyruvate 2-O-phosphotransferase, EC 2.7.1.40
   pyruvate + dGTP(3-) ⇌ H(+) + dGDP + phosphoenolpyruvate  (intracellular)
   Genes: Fnod_0038
   KEGG R01858

50. ATP:pyruvate 2-O-phosphotransferase, EC 2.7.1.40
   pyruvate + ATP ⇌ H(+) + ADP + phosphoenolpyruvate  (intracellular)
   Genes: Fnod_0038
   KEGG R00200

51. GTP:pyruvate 2-O-phosphotransferase, EC 2.7.1.40
   H(+) + pyruvate + GTP ⇌ H(+) + GDP(2-) + phosphoenolpyruvate  (intracellular)
   Genes: Fnod_0038
   KEGG R00430

52. ATP:GMP phosphotransferase, EC 2.7.4.8
   H(+) + GMP(3-) + ATP ⇌ GDP(2-) + ADP  (intracellular)
   Genes: Fnod_1677 or MetaCyc_GC5M_1732_MONOMER
   KEGG R00332

53. ATP:GDP phosphotransferase, EC 2.7.4.6, 2.7.4.8
   H(+) + GTP + ADP ⇌ ATP + GDP(2-)  (intracellular)
   Genes: Fnod_0038
   KEGG R00330

54. guanosine-3',5'-bis(diphosphate) 3'-diphosphohydrolase, EC 3.1.7.2
   H(+) + guanosine 3',5'-bis(diphosphate) + H2O ⇌ diphosphate(3-) + GDP(2-)  (intracellular)
   Genes: MetaCyc_GC5M_1125_MONOMER
   KEGG R00336

55. GTP phosphohydrolase, EC 3.6.1.15, 3.6.1.3, 3.6.1.5, 3.6.5.-, 3.6.5.1, 3.6.5.2, 3.6.5.3, 3.6.5.4, 3.6.5.5, 3.6.5.6, 3.6.5.n1
   H(+) + H2O + GTP ⇌ H(+) + GDP(2-) + phosphate  (intracellular)
   Genes: MetaCyc_GC5M_1130_MONOMER or MetaCyc_GC5M_373_MONOMER or MetaCyc_GC5M_1752_MONOMER
   KEGG R00335

56. AMP:diphosphate phospho-D-ribosyltransferase, EC 2.4.2.7, 2.4.2.8
   adenine + 5-phosphoribosyl diphosphate ⇌ diphosphate(3-) + AMP  (intracellular)
   Genes: Fnod_0873 or MetaCyc_GC5M_904_MONOMER
   KEGG R00190

57. XMP:pyrophosphate phosphoribosyltransferase, EC 2.4.2.22, 2.4.2.8
   9H-xanthine + 5-phosphoribosyl diphosphate ⇌ diphosphate(3-) + 5'-xanthylate(2-)  (intracellular)
   Genes: Fnod_1773
   KEGG R02142

58. GMP:diphosphate 5-phospho-alpha-D-ribosyltransferase, EC 2.4.2.22, 2.4.2.7, 2.4.2.8
   guanine + 5-phosphoribosyl diphosphate ⇌ diphosphate(3-) + GMP(3-)  (intracellular)
   Genes: Fnod_1773 or Fnod_0873 or MetaCyc_GC5M_1829_MONOMER
   KEGG R01229

59. Guanosine 5'-monophosphate phosphohydrolase, EC 3.1.3.1, 3.1.3.2, 3.1.3.25, 3.1.3.31, 3.1.3.5, 3.1.3.6, 3.6.1.11
   guanosine + phosphate ⇌ GMP(3-) + H2O  (intracellular)
   Genes: Fnod_0639 or Fnod_0953 or MetaCyc_GC5M_647_MONOMER or MetaCyc_GC5M_985_MONOMER
   KEGG R01227

60. GTP diphosphohydrolase (diphosphate-forming), EC 3.5.4.25, 3.6.1.19, 3.6.1.55, 3.6.1.8, 3.6.1.9
   H2O + GTP ⇌ H(+) + diphosphate(3-) + GMP(3-)  (intracellular)
   Genes: Fnod_1015 or Fnod_1526
   KEGG R00426

61. XTP pyrophosphohydrolase, EC 3.6.1.-, 3.6.1.19
   H(+) + diphosphate(3-) + 5'-xanthylate(2-) ⇌ XTP(3-) + H2O  (intracellular)
   Genes: Fnod_1015 or Fnod_1526
   KEGG R02720

62. 2'-Deoxyinosine-5'-triphosphate pyrophosphohydrolase, EC 3.6.1.-, 3.6.1.19
   dITP + H2O ⇌ H(+) + diphosphate(3-) + dIMP  (intracellular)
   Genes: Fnod_1015 or Fnod_1526
   KEGG R03531

63. 1-(5'-Phosphoribosyl)-5-amino-4-imidazolecarboxamide:pyrophosphate phosphoribosyltransferase, EC 2.4.2.7
   5-phosphoribosyl diphosphate + 5-amino-4-imidazolecarboxyamide ⇌ diphosphate(3-) + 5-amino-1-(5-phospho-D-ribosyl)imidazole-4-carboxamide(2-)  (intracellular)
   Genes: Fnod_0873
   KEGG R04378

64. 1-(5'-Phosphoribosyl)-5-amino-4-(N-succinocarboxamide)-imidazole AMP-lyase, EC 4.3.2.2
   (2S)-2-[5-amino-1-(5-O-phosphonato-beta-D-ribosyl)imidazole-4-carboxamido]succinate ⇌ 5-amino-1-(5-phospho-D-ribosyl)imidazole-4-carboxamide(2-) + fumarate(2-)  (intracellular)
   Genes: Fnod_1648 or MetaCyc_GC5M_1703_MONOMER
   KEGG R04559

65. GTP diphosphate-lyase (cyclizing; 3',5'-cyclic-GMP-forming), EC 4.6.1.1, 4.6.1.2
   diphosphate(3-) + 3',5'-cyclic GMP(1-) ⇌ GTP  (intracellular)
   Genes: MetaCyc_GC5M_15_MONOMER
   KEGG R00434

66. ATP diphosphate-lyase (cyclizing; 3',5'-cyclic-AMP-forming), EC 4.6.1.1
   ATP ⇌ diphosphate(3-) + 3',5'-cyclic AMP(1-)  (intracellular)
   Genes: MetaCyc_GC5M_15_MONOMER
   KEGG R00089

67. Xanthosine 5'-phosphate phosphohydrolase, EC 3.1.3.5
   H2O + 5'-xanthylate(2-) ⇌ xanthosine + phosphate  (intracellular)
   Genes: Fnod_0639 or Fnod_0953 or MetaCyc_GC5M_647_MONOMER or MetaCyc_GC5M_985_MONOMER
   KEGG R02719

68. Xanthosine:orthophosphate ribosyltransferase, EC 2.4.2.-, 2.4.2.1
   9H-xanthine + alpha-D-ribose 1-phosphate(2-) ⇌ xanthosine + phosphate  (intracellular)
   Genes: Fnod_0264 or Fnod_0373 or MetaCyc_GC5M_267_MONOMER or MetaCyc_GC5M_380_MONOMER
   KEGG R02297

69. inosine:phosphate alpha-D-ribosyltransferase, EC 2.4.2.1, 2.4.2.15, 2.4.2.44
   hypoxanthine + alpha-D-ribose 1-phosphate(2-) ⇌ inosine + phosphate  (intracellular)
   Genes: Fnod_0264 or Fnod_0373
   KEGG R01863

70. 1-(5-Phosphoribosyl)-5-amino-4-carboxyimidazole:L-aspartate ligase (ADP-forming), EC 6.3.2.6
   H(+) + (2S)-2-[5-amino-1-(5-O-phosphonato-beta-D-ribosyl)imidazole-4-carboxamido]succinate + ADP + phosphate ⇌ ATP + L-aspartate(1-) + 5-amino-1-(5-phosphonato-D-ribosyl)imidazole-4-carboxylate  (intracellular)
   Genes: Fnod_1094 or MetaCyc_GC5M_1136_MONOMER
   KEGG R04591

71. 5-carboxyamino-1-(5-phospho-D-ribosyl)imidazole carboxymutase, EC 5.4.99.18
   5-amino-1-(5-phosphonato-D-ribosyl)imidazole-4-carboxylate ⇌ 5-carboxylatoamino-1-(5-O-phosphonato-D-ribosyl)imidazole(3-)  (intracellular)
   Genes: Fnod_1093 or MetaCyc_GC5M_1135_MONOMER
   KEGG R07405

72. ATP:ADP phosphatransferase, EC 2.4.2.12, 2.7.4.6, 3.6.4.10
   ATP + ADP ⇌ ATP + ADP  (intracellular)
   Genes: Fnod_0038
   KEGG R00124

73. ATP:AMP phosphotransferase, EC 2.7.4.3
   AMP + ATP ⇌ 2 ADP  (intracellular)
   Genes: Fnod_1117 or MetaCyc_GC5M_1160_MONOMER
   KEGG R00127

74. ATP:IDP phosphotransferase, EC 2.7.4.6
   H(+) + ATP + IDP ⇌ ITP(3-) + ADP  (intracellular)
   Genes: Fnod_0038
   KEGG R00722

75. ATP:dIDP phosphotransferase, EC 2.7.4.6
   dIDP + ATP ⇌ dITP + ADP  (intracellular)
   Genes: Fnod_0038
   KEGG R03530

76. ATP:adenosine 5'-phosphotransferase, EC 2.7.1.20, 2.7.1.74
   H(+) + AMP + ADP ⇌ adenosine + ATP  (intracellular)
   Genes: Fnod_0639 or Fnod_0953
   KEGG R00185

77. Adenosine 5'-monophosphate phosphohydrolase, EC 3.1.3.1, 3.1.3.2, 3.1.3.31, 3.1.3.5, 3.1.3.6, 3.6.1.11, 3.6.1.5, 3.6.1.9
   adenosine + phosphate ⇌ AMP + H2O  (intracellular)
   Genes: Fnod_0639 or Fnod_0953 or MetaCyc_GC5M_647_MONOMER or MetaCyc_GC5M_985_MONOMER
   KEGG R00183

78. Adenosine:phosphate alpha-D-ribosyltransferase, EC 2.4.2.1, 2.4.2.28
   adenosine + phosphate ⇌ adenine + alpha-D-ribose 1-phosphate(2-)  (intracellular)
   Genes: Fnod_0264 or Fnod_0373 or MetaCyc_GC5M_267_MONOMER or MetaCyc_GC5M_380_MONOMER
   KEGG R01561

79. Adenosine ribohydrolase, EC 3.2.2.1, 3.2.2.7, 3.2.2.8
   H2O + adenosine ⇌ adenine + beta-D-ribose  (intracellular)
   Genes: Fnod_0264 or Fnod_0373
   KEGG R01245

80. guanosine:phosphate alpha-D-ribosyltransferase, EC 2.4.2.1, 2.4.2.15
   guanine + alpha-D-ribose 1-phosphate(2-) ⇌ guanosine + phosphate  (intracellular)
   Genes: Fnod_0264 or Fnod_0373
   KEGG R02147

81. ATP phosphohydrolase, EC 3.6.3.6
   H2O + ATP ⇌ H(+) + ADP + phosphate  (intracellular)
   Genes: MetaCyc_GC5M_313_MONOMER or MetaCyc_GC5M_368_MONOMER or MetaCyc_GC5M_586_MONOMER or MetaCyc_GC5M_834_MONOMER or MetaCyc_GC5M_966_MONOMER or MetaCyc_GC5M_1410_MONOMER or MetaCyc_GC5M_1514_MONOMER or MetaCyc_GC5M_162_MONOMER
   KEGG R00086

82. guanosine 3'-diphosphate 5'-triphosphate 5'-phosphohydrolase, EC 3.6.1.11, 3.6.1.40
   2 H(+) + guanosine 3',5'-bis(diphosphate) + phosphate ⇌ H(+) + guanosine 3'-diphosphate 5'-triphosphate + H2O  (intracellular)
   KEGG R03409

83. ATP:GTP 3'-diphosphotransferase, EC 2.7.6.5
   H(+) + AMP + guanosine 3'-diphosphate 5'-triphosphate ⇌ ATP + GTP  (intracellular)
   Genes: Fnod_1083 or MetaCyc_GC5M_1125_MONOMER
   KEGG R00429

84. Carbamoyl-phosphate:oxamate carbamoyltransferase, EC 2.1.3.5
   oxalurate + phosphate ⇌ carbamoyl phosphate(2-) + oxamate  (intracellular)
   KEGG R02937

85. (S)-Ureidoglycolate:NADP+ oxidoreductase, EC 1.1.1.154
   H(+) + oxalurate + NADPH ⇌ (-)-ureidoglycolate + NADP(+)  (intracellular)
   KEGG R02936

Genes: Fnod_0604, MetaCyc_GC5M_612_MONOMER, Fnod_0421, Fnod_1675, MetaCyc_GC5M_1730_MONOMER, Fnod_1672, MetaCyc_GC5M_1727_MONOMER, Fnod_1674, Fnod_1079, Fnod_1150, MetaCyc_GC5M_1729_MONOMER, Fnod_1671, MetaCyc_GC5M_1726_MONOMER, MetaCyc_GC5M_1728_MONOMER, Fnod_1648, MetaCyc_GC5M_1703_MONOMER, Fnod_1094, MetaCyc_GC5M_1136_MONOMER, Fnod_0392, Fnod_1110, Fnod_1676, Fnod_1781, Fnod_1782, Fnod_1249, Fnod_0277, Fnod_0360, Fnod_0411, Fnod_0670, Fnod_0832, Fnod_0984, Fnod_1203, Fnod_1721, Fnod_0038, MetaCyc_GC5M_40_MONOMER, Fnod_1117, MetaCyc_GC5M_1160_MONOMER, Fnod_1284, MetaCyc_GC5M_1335_MONOMER, Fnod_0639, Fnod_0953, MetaCyc_GC5M_647_MONOMER, MetaCyc_GC5M_985_MONOMER, Fnod_0873, MetaCyc_GC5M_904_MONOMER, Fnod_0264, Fnod_0373, MetaCyc_GC5M_267_MONOMER, MetaCyc_GC5M_380_MONOMER, Fnod_0116, MetaCyc_GC5M_119_MONOMER, Fnod_0220, MetaCyc_GC5M_223_MONOMER, MetaCyc_GC5M_1806_MONOMER, Fnod_1773, MetaCyc_GC5M_1829_MONOMER, Fnod_1677, MetaCyc_GC5M_1732_MONOMER, Fnod_1083, MetaCyc_GC5M_1125_MONOMER, Fnod_1095, Fnod_1096, Fnod_1097, MetaCyc_GC5M_1137_MONOMER, MetaCyc_GC5M_1138_MONOMER, MetaCyc_GC5M_1139_MONOMER, Fnod_1015, Fnod_1526, Fnod_0819, MetaCyc_GC5M_1196_MONOMER, Fnod_1788, MetaCyc_GC5M_1845_MONOMER, Fnod_1092, MetaCyc_GC5M_1134_MONOMER, Fnod_1093, MetaCyc_GC5M_1135_MONOMER, Fnod_0808, MetaCyc_GC5M_313_MONOMER, MetaCyc_GC5M_368_MONOMER, MetaCyc_GC5M_586_MONOMER, MetaCyc_GC5M_834_MONOMER, MetaCyc_GC5M_966_MONOMER, MetaCyc_GC5M_1410_MONOMER, MetaCyc_GC5M_1514_MONOMER, MetaCyc_GC5M_162_MONOMER, MetaCyc_GC5M_15_MONOMER, MetaCyc_GC5M_1130_MONOMER, MetaCyc_GC5M_373_MONOMER, MetaCyc_GC5M_1752_MONOMER

Subsystem: Purine metabolism